Terpenoid backbone biosynthesis in Chlamydomonas reinhardtii
Subsystem of Chlamydomonas_reinhardtii_SEED_model (dengxiao01/model_contorl), a genome-scale metabolic model of Chlamydomonas reinhardtii. It holds 24 reactions and 10 genes.
The model file names no subsystems; reactions are grouped by the subsystem or pathway that their identifiers have in BiGG, VMH, KEGG or MetaCyc, so a group may be only a fragment of its pathway.

1. Isopentenyl-diphosphate delta3-delta2-isomerase, EC 5.3.3.2
   Isopentenyldiphosphate <=> DMAPP  (mitochondria_0)
   Genes: Cre11.g467544.t1.1

2. Dimethylallyl-diphosphate:isopentenyl-diphosphate, EC 2.5.1.1
   Isopentenyldiphosphate + DMAPP => PPi + H+ + Geranyldiphosphate  (mitochondria_0)
   Genes: Cre03.g207700.t1.1 or Cre12.g511700.t1.2

3. trans trans Farnesyl diphosphate isopentenyl diphosphate farnesyltranstransferase m0, EC 2.5.1.29
   Isopentenyldiphosphate + Farnesyldiphosphate => PPi + H+ + Geranylgeranyl diphosphate  (mitochondria_0)
   Genes: Cre12.g484200.t1.2 or (Cre12.g511700.t1.2 or Cre13.g565650.t1.2) or Cre12.g484200.t1.2

4. trans trans Farnesyl diphosphate isopentenyl diphosphate farnesyltranstransferase r0, EC 2.5.1.29
   Isopentenyldiphosphate + Farnesyldiphosphate => PPi + H+ + Geranylgeranyl diphosphate  (endoplasmic_Reticulum_0)
   Genes: Cre12.g484200.t1.2 or (Cre12.g511700.t1.2 or Cre13.g565650.t1.2) or Cre12.g484200.t1.2

5. Mevalonate NADP plus oxidoreductase CoA acylating, EC 1.1.1.34
   2 NADPH + 2 H+ + HMG-CoA => 2 NADP + CoA + Mevalonic acid  (cytosol_0)
   Genes: unknown gene

6. ATP:(R)-mevalonate 5-phosphotransferase, EC 2.7.1.36
   ATP + Mevalonic acid => ADP + H+ + 5-phosphomevalonate  (cytosol_0)
   Genes: unknown gene

7. ATP:(R)-5-phosphomevalonate phosphotransferase, EC 2.7.4.2
   ATP + H+ + 5-phosphomevalonate <=> ADP + 5-diphosphomevalonate  (cytosol_0)
   Genes: unknown gene

8. ATP R 5 diphosphomevalonate carboxy lyase adding ATP isopentenyl diphosphate forming, EC 4.1.1.33
   ATP + 5-diphosphomevalonate => ADP + Phosphate + CO2 + Isopentenyldiphosphate  (cytosol_0)
   Genes: unknown gene

9. Isopentenyl-diphosphate delta3-delta2-isomerase, EC 5.3.3.2
   Isopentenyldiphosphate <=> DMAPP  (cytosol_0)
   Genes: Cre11.g467544.t1.1

10. Dimethylallyl-diphosphate:isopentenyl-diphosphate, EC 2.5.1.1
   Isopentenyldiphosphate + DMAPP => PPi + H+ + Geranyldiphosphate  (cytosol_0)
   Genes: Cre03.g207700.t1.1 or Cre12.g511700.t1.2

11. Geranyl-diphosphate:isopentenyl-diphosphate geranyltrans-transferase, EC 2.5.1.10
   Isopentenyldiphosphate + Geranyldiphosphate => PPi + H+ + Farnesyldiphosphate  (cytosol_0)
   Genes: Cre03.g207700.t1.1

12. Mevalonate NADP plus oxidoreductase CoA acylating r0, EC 1.1.1.34
   2 NADPH + 2 H+ + HMG-CoA => 2 NADP + CoA + Mevalonic acid  (endoplasmic_Reticulum_0)
   Genes: unknown gene

13. ATP:(R)-5-phosphomevalonate phosphotransferase, EC 2.7.4.2
   ATP + H+ + 5-phosphomevalonate <=> ADP + 5-diphosphomevalonate  (peroxisome_0)
   Genes: unknown gene

14. ATP R 5 diphosphomevalonate carboxy lyase adding ATP isopentenyl diphosphate forming x0, EC 4.1.1.33
   ATP + 5-diphosphomevalonate => ADP + Phosphate + CO2 + Isopentenyldiphosphate  (peroxisome_0)
   Genes: unknown gene

15. CTP: 2-C-Methyl-D-erythritol 4-phosphate cytidylyltransferase, EC 2.7.7.60
   CTP + 2-C-methyl-D-erythritol4-phosphate <=> PPi + 4--cytidine5-diphospho-2-C-methyl-D-erythritol  (stroma_0)
   Genes: Cre16.g679669.t1.1

16. ATP 4 Cytidine 5 diphospho 2 C methyl D erythritol 2 phosphotransferase d0, EC 2.7.1.148
   ATP + 4--cytidine5-diphospho-2-C-methyl-D-erythritol => ADP + H+ + 2-phospho-4--cytidine5-diphospho-2-C-methyl-D-erythritol  (stroma_0)
   Genes: Cre02.g145050.t1.2

17. 2 Phospho 4 cytidine 5 diphospho 2 C methyl D erythritol CMP lyase cyclizing d0, EC 4.6.1.12
   2-phospho-4--cytidine5-diphospho-2-C-methyl-D-erythritol => CMP + 2-C-methyl-D-erythritol2-4-cyclodiphosphate  (stroma_0)
   Genes: Cre12.g503550.t1.2

18. 1-Deoxy-D-xylulose-5-phosphate isomeroreductase, EC 1.1.1.267
   NADP + 2-C-methyl-D-erythritol4-phosphate <=> NADPH + H+ + 1-deoxy-D-xylulose5-phosphate  (stroma_0)
   Genes: Cre12.g546050.t1.2

19. isopentenyl-diphosphate:NAD(P)+ oxidoreductase, EC 1.17.1.2
   NADPH + H+ + 1-Hydroxy-2-methyl-2-butenyl 4-diphosphate => H2O + NADP + Isopentenyldiphosphate  (stroma_0)
   Genes: Cre08.g372950.t1.2

20. Isopentenyl-diphosphate delta3-delta2-isomerase, EC 5.3.3.2
   Isopentenyldiphosphate <=> DMAPP  (stroma_0)
   Genes: Cre11.g467544.t1.1

21. trans trans Farnesyl diphosphate isopentenyl diphosphate farnesyltranstransferase d0, EC 2.5.1.29
   Isopentenyldiphosphate + Farnesyldiphosphate => PPi + H+ + Geranylgeranyl diphosphate  (stroma_0)
   Genes: Cre12.g484200.t1.2 or (Cre12.g511700.t1.2 or Cre13.g565650.t1.2) or Cre12.g484200.t1.2

22. dimethyallyl diphosphate:NADP+ oxidoreductase, EC 1.17.1.2
   NADPH + H+ + 1-Hydroxy-2-methyl-2-butenyl 4-diphosphate => H2O + NADP + DMAPP  (stroma_0)
   Genes: Cre08.g372950.t1.2

23. 1-hydroxy-2-methyl-2-(E)-butenyl 4-diphosphate reductase (dmpp), EC 1.17.1.2
   NADH + H+ + 1-Hydroxy-2-methyl-2-butenyl 4-diphosphate => H2O + NAD + DMAPP  (stroma_0)
   Genes: Cre08.g372950.t1.2

24. isopentenyl diphosphate NAD plus oxidoreductase d0, EC 1.17.1.2
   NADH + H+ + 1-Hydroxy-2-methyl-2-butenyl 4-diphosphate => H2O + NAD + Isopentenyldiphosphate  (stroma_0)
   Genes: Cre08.g372950.t1.2

Genes: Cre11.g467544.t1.1, Cre03.g207700.t1.1, Cre12.g511700.t1.2, Cre12.g484200.t1.2, Cre13.g565650.t1.2, Cre16.g679669.t1.1, Cre02.g145050.t1.2, Cre12.g503550.t1.2, Cre12.g546050.t1.2, Cre08.g372950.t1.2